One subsystem of 504 (emmaatlls/git_repository_emma), a genome-scale metabolic model of an organism or community that the file does not name: 14 reactions and 19 genes.
The model file names no subsystems; reactions are grouped by the subsystem or pathway that their identifiers have in BiGG, VMH, KEGG or MetaCyc, so a group may be only a fragment of its pathway.

1. Oxoglutarate dehydrogenase (dihydrolipoamide S-succinyltransferase), EC 2.3.1.61
   CoA + S Succinyldihydrolipoamide -> Dihydrolipoamide + Succinyl-CoA  (cytosol)
   Genes: BJFLDI_00757
   MetaNetX MNXR95656

2. Succinyl-CoA synthetase (ADP-forming), EC 6.2.1.5
   ATP + CoA + Succinate <-> ADP + Phosphate + Succinyl-CoA  (cytosol)
   Genes: BJFLDI_01856 or (BJFLDI_01856 and BJFLDI_01857)
   Rhea 17661, 17662; KEGG R00405; MetaNetX MNXR104635

3. Fumarate reductase
   Fumarate + Menaquinol 8 -> Menaquinone 8 + Succinate  (cytosol)
   Genes: BJFLDI_00768 and BJFLDI_00769 and BJFLDI_00770
   Rhea 29215, 29216; MetaNetX MNXR99637

4. Fumarate reductase, EC 1.3.99.1
   2-Demethylmenaquinol 8 + Fumarate -> 2-Demethylmenaquinone 8 + Succinate  (cytosol)
   Genes: BJFLDI_00768 and BJFLDI_00769 and BJFLDI_00770
   MetaNetX MNXR99639

5. Fumarase, EC 4.2.1.2
   Fumarate + H2O <-> L-Malate  (cytosol)
   Genes: BJFLDI_03895 or BJFLDI_04141
   Rhea 12460, 12461; KEGG R01082; MetaNetX MNXR99705

6. Malate dehydrogenase, EC 1.1.1.299, 1.1.1.37
   L-Malate + NAD+ <-> H+ + NADH + Oxaloacetate  (cytosol)
   Genes: BJFLDI_00773
   Rhea 21432, 21433; KEGG R00342; MetaNetX MNXR101439

7. Citrate synthase, EC 2.3.3.1, 2.3.3.16, 2.3.3.3
   Acetyl-CoA + H2O + Oxaloacetate -> Citrate + CoA + H+  (cytosol)
   Genes: BJFLDI_00766
   Rhea 16845, 16846; KEGG R00351; MetaNetX MNXR96920

8. Aconitate hydratase, EC 4.2.1.3
   Citrate <-> Isocitrate  (cytosol)
   Genes: BJFLDI_00776 or BJFLDI_04308
   Rhea 10336, 10337; KEGG R01324; MetaNetX MNXR95384

9. Aconitase (half-reaction B, Isocitrate hydro-lyase), EC 4.2.1.3
   Cis-Aconitate + H2O <-> Isocitrate  (cytosol)
   Genes: BJFLDI_00776
   Rhea 22144, 22145; KEGG R01900; MetaNetX MNXR95387

10. Isocitrate dehydrogenase (NADP), EC 1.1.1.42
   Isocitrate + NADP+ <-> 2-Oxoglutarate + CO2 + NADPH  (cytosol)
   Genes: BJFLDI_00036 or BJFLDI_04288
   Rhea 19629, 19630; KEGG R00267; MetaNetX MNXR100781

11. 2-Oxogluterate dehydrogenase, EC 1.2.1.52, 1.2.4.2, 1.8.1.4, 2.3.1.61
   2-Oxoglutarate + CoA + NAD+ -> CO2 + NADH + Succinyl-CoA  (cytosol)
   Genes: (BJFLDI_00755 and BJFLDI_00757 and BJFLDI_00758) or (BJFLDI_00757 and BJFLDI_00758 and BJFLDI_01188)
   Rhea 27786, 27787; KEGG R08549; MetaNetX MNXR95655

12. Aconitase (half-reaction A, Citrate hydro-lyase), EC 4.2.1.3
   Citrate <-> Cis-Aconitate + H2O  (cytosol)
   Genes: BJFLDI_00776
   Rhea 10228, 10229; KEGG R01325; MetaNetX MNXR95386

13. Citrate lyase, EC 4.1.3.6
   Citrate -> Acetate + Oxaloacetate  (cytosol)
   Genes: BJFLDI_00774 or BJFLDI_05611
   Rhea 10760, 10761; KEGG R00362; MetaNetX MNXR96731

14. Succinate dehydrogenase, EC 1.3.5.1
   FADH2 + Fumarate -> FAD + Succinate  (cytosol)
   Genes: BJFLDI_00768 and BJFLDI_00769 and BJFLDI_00770
   Rhea 30343, 30344; KEGG R00408; MetaNetX MNXR99636

Subsystem: Citric Acid Cycle